One subsystem of AGORA2 Escherichia coli MP021017 9, a genome-scale metabolic model of Escherichia coli MP021017 9, version 2.01: 16 reactions and 18 genes.

1. ATP phosphoribosyltransferase, EC 2.4.2.17
   ATP + 5-Phospho-alpha-D-ribose 1-diphosphate → Diphosphate + 1-(5-Phosphoribosyl)-ATP  (cytosol)
   Genes: 1116063.3.2249_1.peg

2. phosphoribosyl-ATP pyrophosphatase, EC 3.6.1.31
   H2O + 1-(5-Phosphoribosyl)-ATP → H+ + Diphosphate + 1-(5-Phosphoribosyl)-AMP  (cytosol)
   Genes: 1116063.3.2256_5_4.peg

3. phosphoribosyl-AMP cyclohydrolase, EC 3.5.4.19
   H2O + 1-(5-Phosphoribosyl)-AMP → 1-(5-Phosphoribosyl)-5-[(5-phosphoribosylamino)methylideneamino]imidazole-4-carboxamide  (cytosol)
   Genes: 1116063.3.2256_5_4.peg

4. 1-(5-phosphoribosyl)-5-[(5-phosphoribosylamino)methylideneamino)imidazole-4-carboxamide isomerase, EC 5.3.1.16
   1-(5-Phosphoribosyl)-5-[(5-phosphoribosylamino)methylideneamino]imidazole-4-carboxamide ⇌ 5-[(5-phospho-1-deoxyribulos-1-ylamino)methylideneamino]-1-(5-phosphoribosyl)imidazole-4-carboxamide  (cytosol)
   Genes: 1116063.3.2254_6.peg

5. Imidazole-glycerol-3-phosphate synthase, EC 2.4.2.-
   L-glutamine + 5-[(5-phospho-1-deoxyribulos-1-ylamino)methylideneamino]-1-(5-phosphoribosyl)imidazole-4-carboxamide → 5-Amino-1-(5-Phospho-D-ribosyl)imidazole-4-carboxamide + D-erythro-1-(Imidazol-4-yl)glycerol 3-phosphate + L-glutamate + H+  (cytosol)
   Genes: 1116063.3.2253_7.peg

6. imidazoleglycerol-phosphate dehydratase, EC 4.2.1.19
   D-erythro-1-(Imidazol-4-yl)glycerol 3-phosphate → H2O + 3-(Imidazol-4-yl)-2-oxopropyl phosphate  (cytosol)
   Genes: 1116063.3.2252_11_8.peg

7. Histidinol-phosphate aminotransferase (EC 2.6.1.9)
   2-Oxoglutarate + L-Histidinol phosphate ⇌ L-glutamate + 3-(Imidazol-4-yl)-2-oxopropyl phosphate  (cytosol)
   Genes: 1116063.3.2251_9.peg

8. formimidoylglutamase, EC 3.5.3.8
   N-Formimidoyl-L-glutamate + H2O + H+ → Formamide + L-glutamate  (cytosol)
   Genes: ECMP0210179_RS22520

9. histidinol-phosphatase, EC 3.1.3.15
   H2O + L-Histidinol phosphate → L-Histidinol + phosphate  (cytosol)
   Genes: 1116063.3.2252_11_8.peg

10. histidinol dehydrogenase, EC 1.1.1.23
   H2O + L-Histidinol + 2 NAD+ → 3 H+ + L-histidine + 2 NADH  (cytosol)
   Genes: 1116063.3.2250_15.peg

11. Histidine Decarboxylase, EC 4.1.1.22, 4.1.1.28
   H+ + L-histidine → CO2 + Histamine  (cytosol)
   Genes: WP_001685763.1 or ECMP0210179_RS22265

12. L-histidinol:NAD+ oxidoreductase
   L-Histidinol + NAD+ ⇌ H+ + L-Histidinal + NADH  (cytosol)
   Genes: (WP_001685118.1 or ECMP0210179_RS11325) or (WP_001685118.1 or ECMP0210179_RS11325)

13. L-histidinal:NAD+ oxidoreductase
   H2O + L-Histidinal + NAD+ → 2 H+ + L-histidine + NADH  (cytosol)
   Genes: (WP_001685118.1 or ECMP0210179_RS11325) or (WP_001685118.1 or ECMP0210179_RS11325)

14. Imidazole Acetaldeyde Dehydrogenase, EC 1.2.1.3
   H2O + imidazole-4-acetaldehyde + NAD+ → 2 H+ + imidazol-4-ylacetate + NADH  (cytosol)
   Genes: WP_000115944.1 or WP_001359414.1 or WP_001621158.1 or WP_000153502.1

15. iad[c] amidohydrolase, EC 3.5.1.4
   H2O + Indole-3-acetamide → indole-3-acetate + Ammonium  (cytosol)
   Genes: ECMP0210179_RS01680

16. N-Formyl-L-aspartate amidohydrolase
   H2O + N-Formyl-L-aspartate ⇌ L-aspartate + Formate  (cytosol)
   Genes: ECMP0210179_RS09815

Genes: 1116063.3.2249_1.peg, ECMP0210179_RS22520, WP_001685763.1, ECMP0210179_RS22265, 1116063.3.2250_15.peg, WP_001685118.1, ECMP0210179_RS11325, 1116063.3.2252_11_8.peg, 1116063.3.2251_9.peg, 1116063.3.2253_7.peg, WP_000115944.1, WP_001359414.1, WP_001621158.1, WP_000153502.1, ECMP0210179_RS01680, ECMP0210179_RS09815, 1116063.3.2256_5_4.peg, 1116063.3.2254_6.peg

Subsystem: Histidine metabolism